Transport in Thermodesulfobium narugense DSM 14796
Subsystem of KBase model GCF_000212395.1, a genome-scale metabolic model of Thermodesulfobium narugense DSM 14796. It holds 36 reactions and 17 genes.
The model file names no subsystems; reactions are grouped by the subsystem or pathway that their identifiers have in BiGG, VMH, KEGG or MetaCyc, so a group may be only a fragment of its pathway.

1. Lead (Pb+2) ABC transporter (rxn10344_c0)
   H2O [cytosol] + ATP [cytosol] + Pb [cytosol] => ADP [cytosol] + Phosphate [cytosol] + H+ [cytosol] + Pb [extracellular space]
   Genes: THENA_RS02205 and THENA_RS07915

2. oligopeptide-transporting ATPase (rxn05542_c0), EC 3.6.3.23, 3.A.1.5.-
   H2O [cytosol] + ATP [cytosol] + L-alanylglycine [extracellular space] => ADP [cytosol] + Phosphate [cytosol] + H+ [cytosol] + L-alanylglycine [cytosol]
   Genes: THENA_RS05250 or THENA_RS05255 or THENA_RS07290

3. Dipeptide transport via ABC system (ala-thr) (rxn05545_c0), EC 3.A.1.5.-
   H2O [cytosol] + ATP [cytosol] + ala-L-Thr-L [extracellular space] => ADP [cytosol] + Phosphate [cytosol] + H+ [cytosol] + ala-L-Thr-L [cytosol]
   Genes: THENA_RS05250 or THENA_RS05255 or THENA_RS07290

4. Dipeptide transport via ABC system (ala-glu) (rxn05541_c0), EC 3.A.1.5.-
   H2O [cytosol] + ATP [cytosol] + ala-L-glu-L [extracellular space] => ADP [cytosol] + Phosphate [cytosol] + H+ [cytosol] + ala-L-glu-L [cytosol]
   Genes: THENA_RS05250 or THENA_RS05255 or THENA_RS07290

5. oligopeptide-transporting ATPase (rxn05539_c0), EC 3.6.3.23, 3.A.1.5.-
   H2O [cytosol] + ATP [cytosol] + Cys-Gly [extracellular space] => ADP [cytosol] + Phosphate [cytosol] + H+ [cytosol] + Cys-Gly [cytosol]
   Genes: THENA_RS05250 or THENA_RS05255 or THENA_RS07290

6. Ammonia transport via diffusion (rxn05466_c0)
   NH3 [extracellular space] <=> NH3 [cytosol]
   Genes: THENA_RS08585 and THENA_RS08590

7. oligopeptide-transporting ATPase (rxn05535_c0), EC 3.6.3.23, 3.A.1.5.-
   H2O [cytosol] + ATP [cytosol] + Gly-Met [extracellular space] => ADP [cytosol] + Phosphate [cytosol] + H+ [cytosol] + Gly-Met [cytosol]
   Genes: THENA_RS05250 or THENA_RS05255 or THENA_RS07290

8. cytochrome oxidase bo3 (ubiquinol-8: 2.5 protons) (rxn10113_c0)
   0.5 O2 [cytosol] + 2.5 H+ [cytosol] + Ubiquinol-8 [cytosol] => H2O [cytosol] + 2.5 H+ [extracellular space] + Ubiquinone-8 [cytosol]
   Genes: THENA_RS07815 and THENA_RS07820

9. oligopeptide-transporting ATPase (rxn05533_c0), EC 3.6.3.23, 3.A.1.5.-
   H2O [cytosol] + ATP [cytosol] + ala-L-asp-L [extracellular space] => ADP [cytosol] + Phosphate [cytosol] + H+ [cytosol] + ala-L-asp-L [cytosol]
   Genes: THENA_RS05250 or THENA_RS05255 or THENA_RS07290

10. Gly-Phe ABC transporters (rxn12850_c0), EC 3.A.1.5.-
   H2O [cytosol] + ATP [cytosol] + Gly-Phe [extracellular space] => ADP [cytosol] + Phosphate [cytosol] + H+ [cytosol] + Gly-Phe [cytosol]
   Genes: THENA_RS05250 or THENA_RS05255 or THENA_RS07290

11. Gly-Cys ABC transporters (rxn12848_c0), EC 3.A.1.5.-
   H2O [cytosol] + ATP [cytosol] + Gly-Cys [extracellular space] => ADP [cytosol] + Phosphate [cytosol] + H+ [cytosol] + Gly-Cys [cytosol]
   Genes: THENA_RS05250 or THENA_RS05255 or THENA_RS07290

12. oligopeptide-transporting ATPase (rxn05547_c0), EC 3.6.3.23, 3.A.1.5.-
   H2O [cytosol] + ATP [cytosol] + Gly-Gln [extracellular space] => ADP [cytosol] + Phosphate [cytosol] + H+ [cytosol] + Gly-Gln [cytosol]
   Genes: THENA_RS05250 or THENA_RS05255 or THENA_RS07290

13. Mg2+-importing ATPase (rxn10571_c0), EC 3.6.3.2, 7.2.2.m
   H2O [cytosol] + ATP [cytosol] + Mg [extracellular space] => ADP [cytosol] + Phosphate [cytosol] + H+ [cytosol] + Mg [cytosol]

14. Arsenate transporter (rxn05506_c0)
   Arsenate [cytosol] => Arsenate [extracellular space]
   Genes: THENA_RS08000

15. ZN2t4 (rxn05315_c0)
   Zn2+ [cytosol] + H+ [extracellular space] + K+ [extracellular space] <=> Zn2+ [extracellular space] + H+ [cytosol] + K+ [cytosol]
   Genes: THENA_RS04020

16. Gly-Try ABC transporters (rxn12851_c0), EC 3.A.1.5.-
   H2O [cytosol] + ATP [cytosol] + Gly-Tyr [extracellular space] => ADP [cytosol] + Phosphate [cytosol] + H+ [cytosol] + Gly-Tyr [cytosol]
   Genes: THENA_RS05250 or THENA_RS05255 or THENA_RS07290

17. Proton sodium antiport (rxn05209_c0)
   H+ [cytosol] + Na+ [extracellular space] <=> H+ [extracellular space] + Na+ [cytosol]
   Genes: THENA_RS01795 or THENA_RS01795

18. chlorideion transport out via diffusion (rxn10473_c0)
   Cl- [cytosol] <=> Cl- [extracellular space]
   Genes: THENA_RS09390

19. oligopeptide-transporting ATPase (rxn05544_c0), EC 3.6.3.23, 3.A.1.5.-
   H2O [cytosol] + ATP [cytosol] + Ala-Leu [extracellular space] => ADP [cytosol] + Phosphate [cytosol] + H+ [cytosol] + Ala-Leu [cytosol]
   Genes: THENA_RS05250 or THENA_RS05255 or THENA_RS07290

20. cadminum transport out via antiport (rxn05517_c0)
   H+ [extracellular space] + K+ [extracellular space] + Cd2+ [cytosol] <=> H+ [cytosol] + K+ [cytosol] + Cd2+ [extracellular space]
   Genes: THENA_RS04020

21. oligopeptide-transporting ATPase (rxn05537_c0), EC 3.6.3.23
   H2O [cytosol] + ATP [cytosol] + gly-asp-L [extracellular space] => ADP [cytosol] + Phosphate [cytosol] + H+ [cytosol] + gly-asp-L [cytosol]
   Genes: THENA_RS05250 or THENA_RS05255 or THENA_RS07290

22. nitrate transport in via proton symport (rxn05627_c0)
   H+ [extracellular space] + Nitrate [extracellular space] <=> H+ [cytosol] + Nitrate [cytosol]
   Genes: THENA_RS00215 and THENA_RS03585 and THENA_RS00480

23. Hypoxanthine ion-coupled transport (rxn05201_c0)
   H+ [extracellular space] + HYXN [extracellular space] <=> H+ [cytosol] + HYXN [cytosol]
   Genes: THENA_RS01200

24. Dipeptide transport via ABC system (gly-pro-L) (rxn05538_c0), EC 3.A.1.5.-
   H2O [cytosol] + ATP [cytosol] + gly-pro-L [extracellular space] => ADP [cytosol] + Phosphate [cytosol] + H+ [cytosol] + gly-pro-L [cytosol]
   Genes: THENA_RS05250 or THENA_RS05255 or THENA_RS07290

25. Gly-Leu ABC transporters (rxn12849_c0), EC 3.A.1.5.-
   H2O [cytosol] + ATP [cytosol] + Gly-Leu [extracellular space] => ADP [cytosol] + Phosphate [cytosol] + H+ [cytosol] + Gly-Leu [cytosol]
   Genes: THENA_RS05250 or THENA_RS05255 or THENA_RS07290

26. O2 transport via diffusion (rxn05468_c0)
   O2 [extracellular space] <=> O2 [cytosol]

27. Dipeptide transport via ABC system (gly-glu) (rxn05534_c0)
   H2O [cytosol] + ATP [cytosol] + gly-glu-L [extracellular space] => ADP [cytosol] + Phosphate [cytosol] + H+ [cytosol] + gly-glu-L [cytosol]
   Genes: THENA_RS05250 or THENA_RS05255 or THENA_RS07290

28. oligopeptide-transporting ATPase (rxn05540_c0), EC 3.6.3.23, 3.A.1.5.-
   H2O [cytosol] + ATP [cytosol] + Ala-Gln [extracellular space] => ADP [cytosol] + Phosphate [cytosol] + H+ [cytosol] + Ala-Gln [cytosol]
   Genes: THENA_RS05250 or THENA_RS05255 or THENA_RS07290

29. Dipeptide transport via ABC system (met-ala) (rxn05536_c0), EC 3.A.1.5.-
   H2O [cytosol] + ATP [cytosol] + met-L-ala-L [extracellular space] => ADP [cytosol] + Phosphate [cytosol] + H+ [cytosol] + met-L-ala-L [cytosol]
   Genes: THENA_RS05250 or THENA_RS05255 or THENA_RS07290

30. Dipeptide transport via ABC system (gly-asn) (rxn05546_c0), EC 3.A.1.5.-
   H2O [cytosol] + ATP [cytosol] + gly-asn-L [extracellular space] => ADP [cytosol] + Phosphate [cytosol] + H+ [cytosol] + gly-asn-L [cytosol]
   Genes: THENA_RS05250 or THENA_RS05255 or THENA_RS07290

31. oligopeptide-transporting ATPase (rxn05543_c0), EC 3.6.3.23, 3.A.1.5.-
   H2O [cytosol] + ATP [cytosol] + Ala-His [extracellular space] => ADP [cytosol] + Phosphate [cytosol] + H+ [cytosol] + Ala-His [cytosol]
   Genes: THENA_RS05250 or THENA_RS05255 or THENA_RS07290

32. CO2 transporter via diffusion (rxn05467_c0)
   CO2 [extracellular space] <=> CO2 [cytosol]

33. sulfate transport in via proton symport (rxn05651_c0), EC 2.A.53.-.-
   Sulfate [extracellular space] + H+ [extracellular space] => Sulfate [cytosol] + H+ [cytosol]

34. cobalt transport in/out via permease (no H+) (rxn10474_c0)
   Co2+ [extracellular space] => Co2+ [cytosol]

35. Copper transport via ABC system (rxn10481_c0)
   H2O [cytosol] + ATP [cytosol] + Cu2+ [extracellular space] => ADP [cytosol] + Phosphate [cytosol] + Cu2+ [cytosol] + H+ [cytosol]
   Genes: THENA_RS02205 and THENA_RS07915

36. Copper-transporting ATPase (rxn05528_c0), EC 3.6.3.-, 3.6.3.4, 3.A.3.-.-
   H2O [cytosol] + ATP [cytosol] + Cu2+ [cytosol] => ADP [cytosol] + Phosphate [cytosol] + Cu2+ [extracellular space] + H+ [cytosol]
   Genes: THENA_RS02205 and THENA_RS07915

Genes: THENA_RS02205, THENA_RS07915, THENA_RS05250, THENA_RS05255, THENA_RS07290, THENA_RS08585, THENA_RS08590, THENA_RS07815, THENA_RS07820, THENA_RS08000, THENA_RS04020, THENA_RS01795, THENA_RS09390, THENA_RS00215, THENA_RS03585, THENA_RS00480, THENA_RS01200